ELEG2014-04.16 (LewisLabUCSD/celegans_reconciliation): inositol phosphate metabolism
Organism: an organism or community that the file does not name
71 reactions and 26 genes.

1. 1-phosphatidylinositol 3-kinase, EC 2.7.1.137
   an L-1-phosphatidyl-inositol + ATP → a 1-phosphatidyl-1D-myo-inositol 3-phosphate + ADP  (nucleus)
   Genes: piki-1

2. 1-phosphatidylinositol-3-phosphate 5-kinase, EC 2.7.1.150
   a 1-phosphatidyl-1D-myo-inositol 3-phosphate + ATP → 1-phosphatidyl-1D-myo-inositol 3,5-bisphosphate + ADP  (nucleus)
   Genes: ppk-3

3. 1-phosphatidylinositol 4-kinase, EC 2.7.1.67
   an L-1-phosphatidyl-inositol + ATP → a 1-phosphatidyl-1D-myo-inositol 4-phosphate + ADP  (nucleus)
   Genes: (F35H12.4) or (Y75B8A.24)

4. 1-phosphatidylinositol-4-phosphate kinase, EC 2.7.1.68
   a 1-phosphatidyl-1D-myo-inositol 4-phosphate + ATP → a 1-phosphatidyl-1D-myo-inositol 4,5-bisphosphate + ADP  (nucleus)
   Genes: ppk-1
   Evidence: PMID 17475243

5. Phosphatidylinositol-bisphosphatase, EC 3.1.3.36
   a 1-phosphatidyl-1D-myo-inositol 4,5-bisphosphate + H2O → a 1-phosphatidyl-1D-myo-inositol 4-phosphate + 2 H+ + phosphate  (nucleus)
   Genes: unc-26

6. phosphatidylinositol-4-phosphate 3-kinase, EC 2.7.1.154
   a 1-phosphatidyl-1D-myo-inositol 4-phosphate + ATP → a 1-phosphatidyl-1D-myo-inositol 3,4-bisphosphate + ADP  (nucleus)
   Genes: piki-1

7. 1D-myo-inositol-trisphosphate 3-kinase, EC 2.7.1.127
   D-myo-inositol (1,4,5)-trisphosphate + ATP → 2 H+ + D-myo-inositol (1,3,4,5)-tetrakisphosphate + ADP  (nucleus)
   Genes: (ZK795.1) or (Y22D7AR.6) or (F30A10.3)

8. myo-inositol-1-phosphate synthase, EC 5.5.1.4
   Beta-D-glucose-6-phosphate → D-myo-inositol (3)-monophosphate  (cytosol)
   Genes: VF13D12L.1

9. Myo-inositol-1(or 4)-monophosphatase, EC 3.1.3.25
   D-myo-inositol (3)-monophosphate + H2O → myo-inositol + phosphate  (cytosol)
   Genes: ttx-7

10. CDP-diacylglycerol—inositol 3-phosphatidyltransferase, EC 2.7.8.11
   a CDP-diacylglycerol + myo-inositol → an L-1-phosphatidyl-inositol + CMP  (cytosol)
   Genes: pisy-1

11. 1-phosphatidylinositol 3-kinase, EC 2.7.1.137
   an L-1-phosphatidyl-inositol + ATP → a 1-phosphatidyl-1D-myo-inositol 3-phosphate + ADP  (cytosol)
   Genes: (aap-1 and B0334.8) or (vps-34) or (piki-1)
   Evidence: PMID 11927551

12. Phosphatidylinositol-3-phosphatase, EC 3.1.3.64
   a 1-phosphatidyl-1D-myo-inositol 3-phosphate + H2O → GA51 + phosphate  (cytosol)
   Genes: (mtm-6) or (mtm-9)
   Evidence: PMID 17917119, 11560892, 12788949, 14565969

13. RXN3O_257_c
   GA51 + phosphate → a 1-phosphatidyl-1D-myo-inositol 4-phosphate + H2O  (cytosol)

14. 1-phosphatidylinositol-4-phosphate kinase, EC 2.7.1.68
   a 1-phosphatidyl-1D-myo-inositol 4-phosphate + ATP → a 1-phosphatidyl-1D-myo-inositol 4,5-bisphosphate + ADP  (cytosol)
   Genes: ppk-1
   Evidence: PMID 17475243

15. Phosphatidylinositol-bisphosphatase, EC 3.1.3.36
   a 1-phosphatidyl-1D-myo-inositol 4,5-bisphosphate + H2O → a 1-phosphatidyl-1D-myo-inositol 4-phosphate + 2 H+ + phosphate  (cytosol)
   Genes: unc-26

16. phosphatidylinositol-4-phosphate 3-kinase, EC 2.7.1.154
   a 1-phosphatidyl-1D-myo-inositol 4-phosphate + ATP → a 1-phosphatidyl-1D-myo-inositol 3,4-bisphosphate + ADP  (cytosol)
   Genes: piki-1

17. phosphatidylinositol-4,5-bisphosphate 4-phosphatase, EC 3.1.3.78
   a 1-phosphatidyl-1D-myo-inositol 4,5-bisphosphate + H2O → a 1-phosphatidyl-1D-myo-inositol 5-phosphate + 2 H+ + phosphate  (cytosol)

18. 1-phosphatidylinositol-5-phosphate 4-kinase, EC 2.7.1.149
   a 1-phosphatidyl-1D-myo-inositol 5-phosphate + ATP → a 1-phosphatidyl-1D-myo-inositol 4,5-bisphosphate + ADP  (cytosol)
   Genes: ppk-2

19. Phosphatidylinositol-4,5-bisphosphate 3-kinase, EC 2.7.1.153
   a 1-phosphatidyl-1D-myo-inositol 4,5-bisphosphate + ATP → 1-phosphatidyl-1D-myo-inositol 3,4,5-trisphosphate + ADP  (cytosol)
   Genes: B0334.8 and Y110A7A.10

20. 1-phosphatidylinositol-3-phosphate 5-kinase, EC 2.7.1.150
   a 1-phosphatidyl-1D-myo-inositol 3-phosphate + ATP → 1-phosphatidyl-1D-myo-inositol 3,5-bisphosphate + ADP  (cytosol)
   Genes: ppk-3

21. RXN3O_248_c
   1-phosphatidyl-1D-myo-inositol 3,5-bisphosphate + H2O → a 1-phosphatidyl-1D-myo-inositol 3-phosphate + phosphate  (cytosol)

22. RXN_10938_c, EC 3.1.3.-
   1-phosphatidyl-1D-myo-inositol 3,5-bisphosphate + H2O → a 1-phosphatidyl-1D-myo-inositol 3-phosphate + 2 H+ + phosphate  (cytosol)

23. RXN_10958_c, EC 3.1.3.-
   1-phosphatidyl-1D-myo-inositol 3,5-bisphosphate + H2O → a 1-phosphatidyl-1D-myo-inositol 5-phosphate + 2 H+ + phosphate  (cytosol)

24. 1-phosphatidylinositol 4-kinase, EC 2.7.1.67
   an L-1-phosphatidyl-inositol + ATP → a 1-phosphatidyl-1D-myo-inositol 4-phosphate + ADP  (cytosol)
   Genes: (F35H12.4) or (Y75B8A.24)

25. Myo-inositol oxygenase, EC 1.13.99.1
   oxygen + myo-inositol → D-glucuronate + H+ + H2O  (cytosol)
   Genes: C54E4.5

26. Myo-inositol oxygenase, EC 1.13.99.1
   oxygen + myo-inositol → D-glucuronate + H+ + H2O  (nucleus)
   Genes: C54E4.5

27. 1-phosphatidylinositol-5-phosphate 4-kinase, EC 2.7.1.149
   a 1-phosphatidyl-1D-myo-inositol 5-phosphate + ATP → a 1-phosphatidyl-1D-myo-inositol 4,5-bisphosphate + ADP  (mitochondrion)
   Genes: ppk-2

28. 1-phosphatidylinositol-5-phosphate 4-kinase, EC 2.7.1.149
   a 1-phosphatidyl-1D-myo-inositol 5-phosphate + ATP → a 1-phosphatidyl-1D-myo-inositol 4,5-bisphosphate + ADP  (nucleus)
   Genes: ppk-2

29. Inositol-polyphosphate multikinase, EC 2.7.1.151
   D-myo-inositol (1,4,5)-trisphosphate + ATP → 2 H+ + D-myo-inositol (1,4,5,6)-tetrakisphosphate + ADP  (nucleus)
   Genes: ZK795.1

30. Inositol-polyphosphate multikinase, EC 2.7.1.151
   D-myo-inositol (1,4,5,6)-tetrakisphosphate + ATP → 2 H+ + D-myo-inositol (1,3,4,5,6)-pentakisphosphate + ADP  (nucleus)
   Genes: ZK795.1

31. RXN_4941_n, EC 2.7.4.21
   ATP + D-myo-inositol (1,3,4,5,6)-pentakisphosphate → a diphospho-1D-myo-inositol tetrakisphosphate + H+ + ADP  (nucleus)
   Genes: F46F11.1

32. Inositol-1,3,4,5,6-pentakisphosphate 2-kinase, EC 2.7.1.158
   D-myo-inositol (1,3,4,5,6)-pentakisphosphate + ATP → 2 H+ + phytate + ADP  (nucleus)
   Genes: Y17G7B.13

33. RXN_10972_n, EC 2.7.4.21
   phytate + ATP → 1-diphospho-1D-myo-inositol (2,3,4,5,6)pentakisphosphate + ADP  (nucleus)
   Genes: F46F11.1

34. RXN_10974_n, EC 2.7.4.24
   1-diphospho-1D-myo-inositol (2,3,4,5,6)pentakisphosphate + ATP → 1,5-bisdiphosphoinositol-1D-myo-inositol (2,3,4,6)tetrakisphosphate + ADP  (nucleus)
   Genes: F46F11.1

35. Inositol-hexakisphosphate kinase, EC 2.7.4.21
   phytate + ATP → ADP + H+ + 5-diphospho-1D-myo-inositol (1,2,3,4,6)pentakisphosphate  (nucleus)
   Genes: F46F11.1

36. diphosphoinositol-pentakisphosphate kinase, EC 2.7.4.24
   5-diphospho-1D-myo-inositol (1,2,3,4,6)pentakisphosphate + ATP → 1,5-bisdiphosphoinositol-1D-myo-inositol (2,3,4,6)tetrakisphosphate + ADP  (nucleus)
   Genes: F46F11.1

37. RXN_10979_n, EC 2.7.4.24
   5-diphospho-1D-myo-inositol (1,2,3,4,6)pentakisphosphate + ATP → 3,5-bisdiphosphoinositol-1D-myo-inositol (2,3,4,6)tetrakisphosphate + ADP  (nucleus)
   Genes: F46F11.1

38. RXN3O_143_n, EC 2.7.4.24
   ATP + 5-diphospho-1D-myo-inositol (1,2,3,4,6)pentakisphosphate → ADP + [PP]2-IP4  (nucleus)
   Genes: F46F11.1

39. RXN3O_786_n, EC 3.6.-.-
   [PP]2-IP4 + H2O → diphosphoinositol pentakisphosphate + phosphate  (nucleus)
   Genes: Y92H12BL.5

40. RXN3O_785_n, EC 3.6.1.52
   diphosphoinositol pentakisphosphate + H2O → phytate + phosphate  (nucleus)
   Genes: Y92H12BL.5

41. RXN_10971_n, EC 2.7.4.21
   phytate + ATP → 3-diphospho-1D-myo-inositol (1,2,4,5,6)pentakisphosphate + ADP  (nucleus)
   Genes: F46F11.1

42. RXN_10973_n, EC 2.7.4.24
   3-diphospho-1D-myo-inositol (1,2,4,5,6)pentakisphosphate + ATP → 3,5-bisdiphosphoinositol-1D-myo-inositol (2,3,4,6)tetrakisphosphate + ADP  (nucleus)
   Genes: F46F11.1

43. RXN3O_258_n, EC 2.7.4.-
   ATP + phytate → ADP + 4- or 6-diphosphoinositol pentakisphosphate  (nucleus)
   Genes: F46F11.1

44. RXN3O_347_n, EC 2.7.4.-
   ATP + 4- or 6-diphosphoinositol pentakisphosphate → ADP + [PP]2-IP4  (nucleus)
   Genes: F46F11.1

45. MI1345PK_n, EC 2.7.1.-
   2 H+ + D-myo-inositol (1,3,4,5,6)-pentakisphosphate + ADP → D-myo-inositol (1,3,4,5)-tetrakisphosphate + ATP  (nucleus)
   Genes: ZK795.1

46. RXN_10972_c, EC 2.7.4.21
   phytate + ATP → 1-diphospho-1D-myo-inositol (2,3,4,5,6)pentakisphosphate + ADP  (cytosol)
   Genes: F46F11.1

47. RXN_10974_c, EC 2.7.4.24
   1-diphospho-1D-myo-inositol (2,3,4,5,6)pentakisphosphate + ATP → 1,5-bisdiphosphoinositol-1D-myo-inositol (2,3,4,6)tetrakisphosphate + ADP  (cytosol)
   Genes: F46F11.1

48. D-myo-Inositol 1,3,4,5-tetrakisphosphate 5-phosphohydrolase, EC 3.1.3.56
   D-myo-inositol (1,3,4,5)-tetrakisphosphate + H2O ⇌ D-myo-inositol (1,3,4)-trisphosphate + phosphate  (cytosol)
   Genes: (ocrl-1) or (ipp-5)

49. inositol-1,3,4-trisphosphate 5/6-kinase, EC 2.7.1.159
   D-myo-inositol (1,3,4)-trisphosphate + ATP → H+ + D-myo-inositol (1,3,4,6)-tetrakisphosphate + ADP  (cytosol)

50. inositol-tetrakisphosphate 5-kinase, EC 2.7.1.140
   D-myo-inositol (1,3,4,6)-tetrakisphosphate + ATP → H+ + D-myo-inositol (1,3,4,5,6)-pentakisphosphate + ADP  (cytosol)

51. RXN_4941_c, EC 2.7.4.21
   ATP + D-myo-inositol (1,3,4,5,6)-pentakisphosphate → a diphospho-1D-myo-inositol tetrakisphosphate + H+ + ADP  (cytosol)
   Genes: F46F11.1

52. Inositol-1,3,4,5,6-pentakisphosphate 2-kinase, EC 2.7.1.158
   D-myo-inositol (1,3,4,5,6)-pentakisphosphate + ATP → 2 H+ + phytate + ADP  (cytosol)
   Genes: Y17G7B.13

53. Inositol-hexakisphosphate kinase, EC 2.7.4.21
   phytate + ATP → ADP + H+ + 5-diphospho-1D-myo-inositol (1,2,3,4,6)pentakisphosphate  (cytosol)
   Genes: F46F11.1

54. diphosphoinositol-pentakisphosphate kinase, EC 2.7.4.24
   5-diphospho-1D-myo-inositol (1,2,3,4,6)pentakisphosphate + ATP → 1,5-bisdiphosphoinositol-1D-myo-inositol (2,3,4,6)tetrakisphosphate + ADP  (cytosol)
   Genes: F46F11.1

55. RXN_10979_c, EC 2.7.4.24
   5-diphospho-1D-myo-inositol (1,2,3,4,6)pentakisphosphate + ATP → 3,5-bisdiphosphoinositol-1D-myo-inositol (2,3,4,6)tetrakisphosphate + ADP  (cytosol)
   Genes: F46F11.1

56. RXN3O_143_c, EC 2.7.4.24
   ATP + 5-diphospho-1D-myo-inositol (1,2,3,4,6)pentakisphosphate → ADP + [PP]2-IP4  (cytosol)
   Genes: F46F11.1

57. RXN3O_786_c, EC 3.6.-.-
   [PP]2-IP4 + H2O → diphosphoinositol pentakisphosphate + phosphate  (cytosol)
   Genes: Y92H12BL.5

58. RXN3O_785_c, EC 3.6.1.52
   diphosphoinositol pentakisphosphate + H2O → phytate + phosphate  (cytosol)
   Genes: Y92H12BL.5

59. RXN_10971_c, EC 2.7.4.21
   phytate + ATP → 3-diphospho-1D-myo-inositol (1,2,4,5,6)pentakisphosphate + ADP  (cytosol)
   Genes: F46F11.1

60. RXN_10973_c, EC 2.7.4.24
   3-diphospho-1D-myo-inositol (1,2,4,5,6)pentakisphosphate + ATP → 3,5-bisdiphosphoinositol-1D-myo-inositol (2,3,4,6)tetrakisphosphate + ADP  (cytosol)
   Genes: F46F11.1

61. RXN3O_258_c, EC 2.7.4.-
   ATP + phytate → ADP + 4- or 6-diphosphoinositol pentakisphosphate  (cytosol)
   Genes: F46F11.1

62. RXN3O_347_c, EC 2.7.4.-
   ATP + 4- or 6-diphosphoinositol pentakisphosphate → ADP + [PP]2-IP4  (cytosol)
   Genes: F46F11.1

63. MI1345PK_c, EC 2.7.1.-
   2 H+ + D-myo-inositol (1,3,4,5,6)-pentakisphosphate + ADP → D-myo-inositol (1,3,4,5)-tetrakisphosphate + ATP  (cytosol)
   Genes: ZK795.1

64. Inositol-1,3,4,5-tetrakisphosphate 3-phosphatase, EC 3.1.3.62
   D-myo-inositol (1,3,4,5)-tetrakisphosphate + H2O → H+ + D-myo-inositol (1,4,5)-trisphosphate + phosphate  (cytosol)

65. 1D-myo-inositol-trisphosphate 3-kinase, EC 2.7.1.127
   D-myo-inositol (1,4,5)-trisphosphate + ATP → 2 H+ + D-myo-inositol (1,3,4,5)-tetrakisphosphate + ADP  (cytosol)
   Genes: (T20F7.3) or (ZK795.1) or (Y22D7AR.6) or (F30A10.3)

66. Inositol-polyphosphate multikinase, EC 2.7.1.151
   D-myo-inositol (1,4,5)-trisphosphate + ATP → 2 H+ + D-myo-inositol (1,4,5,6)-tetrakisphosphate + ADP  (cytosol)
   Genes: ZK795.1

67. Inositol-polyphosphate multikinase, EC 2.7.1.151
   D-myo-inositol (1,4,5,6)-tetrakisphosphate + ATP → 2 H+ + D-myo-inositol (1,3,4,5,6)-pentakisphosphate + ADP  (cytosol)
   Genes: ZK795.1

68. RXN_10945_c, EC 3.1.3.-
   D-myo-inositol (1,3,4,5,6)-pentakisphosphate + H2O → D-myo-inositol (1,4,5,6)-tetrakisphosphate + phosphate  (cytosol)

69. Inositol-1,4,5-trisphosphate 5-phosphatase, EC 3.1.3.56
   H2O + D-myo-inositol (1,4,5)-trisphosphate ⇌ D-myo-inositol (1,4)-bisphosphate + phosphate  (cytosol)
   Genes: (ocrl-1) or (ipp-5)

70. inositol-1,4-bisphosphate 1-phosphatase, EC 3.1.3.57
   D-myo-inositol (1,4)-bisphosphate + H2O → phosphate + 1D-myo-inositol (4)-monophosphate  (cytosol)

71. 1D-myo-Inositol 4-phosphate phosphohydrolase, EC 3.1.3.25
   1D-myo-inositol (4)-monophosphate + H2O → myo-inositol + phosphate  (cytosol)
   Genes: ttx-7